One subsystem of Lactobacillus parabrevis strain LMG 11984 (Tjmoutinho/Lactobacillus), a genome-scale metabolic model of Levilactobacillus parabrevis: 8 reactions and 4 genes.
The model file names no subsystems; reactions are grouped by the subsystem or pathway that their identifiers have in BiGG, VMH, KEGG or MetaCyc, so a group may be only a fragment of its pathway.

- H2O + Taurochenodeoxycholate ⇌ Taurine + Chenodiol in the cytosol. chenodeoxycholoyltaurine amidohydrolase (EC 3.5.1.24, 3.5.1.74), encoded by 357278_._3_._peg_._1966 or 357278_._3_._peg_._2140.
- H2O + Taurocholate ⇌ Taurine + Cholate in the cytosol. Taurocholate amidohydrolase (EC 3.5.1.24), encoded by 357278_._3_._peg_._1966 or 357278_._3_._peg_._2140.
- H2O + Glycocholate ⇌ Glycine + Cholate in the cytosol. Glycocholate amidohydrolase (EC 3.5.1.24), encoded by 357278_._3_._peg_._1966 or 357278_._3_._peg_._2140.
- H2O + Glycochenodeoxycholate ⇌ Glycine + Chenodiol in the cytosol. Glycochenodeoxycholate amidohydrolase (EC 3.5.1.24), encoded by 357278_._3_._peg_._1966 or 357278_._3_._peg_._2140.
- Propionyl-CoA + Choloyl-CoA ⇌ CoA + 3alpha,7alpha,12alpha-Trihydroxy-5beta-24-oxocholestanoyl-CoA in the cytosol. 3alpha,7alpha,12alpha-trihydroxy-5beta-cholanoyl-CoA:propanoyl-CoA C-acyltransferase (EC 2.3.1.176), encoded by 357278_._3_._peg_._627.
- NAD + 3alpha,7alpha,12alpha,24-Tetrahydroxy-5beta-cholestanoyl-CoA ⇌ NADH + H+ + 3alpha,7alpha,12alpha-Trihydroxy-5beta-24-oxocholestanoyl-CoA in the cytosol. 3alpha,7alpha,12alpha,24-tetrahydroxy-5beta-cholestanoyl-CoA:NAD+ oxidoreductase (EC 1.1.1.35), encoded by 357278_._3_._peg_._784.
- NAD + 3alpha,7alpha,24-Trihydroxy-5beta-cholestanoyl-CoA ⇌ NADH + H+ + 3alpha,7alpha-Dihydroxy-5beta-24-oxocholestanoyl-CoA in the cytosol. 3alpha,7alpha,24-trihydroxy-5beta-cholestanoyl-CoA:NAD+ oxidoreductase (EC 1.1.1.35), encoded by 357278_._3_._peg_._784.
- Propionyl-CoA + Chenodeoxycholoyl-CoA ⇌ CoA + 3alpha,7alpha-Dihydroxy-5beta-24-oxocholestanoyl-CoA in the cytosol. Propanoyl-CoA:acetyl-CoA C-acyltransferase (EC 2.3.1.176), encoded by 357278_._3_._peg_._627.

Genes: 357278_._3_._peg_._1966, 357278_._3_._peg_._2140, 357278_._3_._peg_._627, 357278_._3_._peg_._784

Subsystem: Primary bile acid biosynthesis